Tyrosine, Tryptophan, and Phenylalanine Metabolism in an organism or community that the file does not name
Subsystem of ModelinRefCondition_acald (SystemsBioinformatics/cbmpy), a genome-scale metabolic model of an organism or community that the file does not name. It holds 19 reactions.
The model file names no subsystems; reactions are grouped by the subsystem or pathway that their identifiers have in BiGG, VMH, KEGG or MetaCyc, so a group may be only a fragment of its pathway.

- 2-Oxoglutarate + L-Tyrosine <=> 3-(4-Hydroxyphenyl)pyruvate + L-Glutamate in the cytosol. tyrosine transaminase (EC 2.6.1.1, 2.6.1.5, 2.6.1.57), no gene assigned.
- 2-Oxoglutarate + L-Phenylalanine <=> L-Glutamate + Phenylpyruvate in the cytosol. phenylalanine transaminase (EC 2.6.1.1, 2.6.1.5, 2.6.1.57), no gene assigned.
- ATP + Shikimate => ADP + H+ + Shikimate 5-phosphate in the cytosol. shikimate kinase (EC 2.7.1.71), no gene assigned.
- 5-O-(1-Carboxyvinyl)-3-phosphoshikimate => Phosphate + chorismate in the cytosol. chorismate synthase (EC 4.2.3.5), no gene assigned.
- L-Glutamine + chorismate => H+ + L-Glutamate + Pyruvate + Anthranilate in the cytosol. anthranilate synthase (EC 4.1.3.27), no gene assigned.
- 5-Phospho-alpha-D-ribose 1-diphosphate + Anthranilate => Diphosphate + N-(5-Phospho-D-ribosyl)anthranilate in the cytosol. anthranilate phosphoribosyltransferase (EC 2.4.2.18), no gene assigned.
- N-(5-Phospho-D-ribosyl)anthranilate => 1-(2-Carboxyphenylamino)-1-deoxy-D-ribulose 5-phosphate in the cytosol. phosphoribosylanthranilate isomerase (irreversible) (EC 5.3.1.24), no gene assigned.
- H+ + 1-(2-Carboxyphenylamino)-1-deoxy-D-ribulose 5-phosphate => CO2 + H2O + C'-(3-Indolyl)-glycerol 3-phosphate in the cytosol. indole-3-glycerol-phosphate synthase (EC 4.1.1.48), no gene assigned.
- C'-(3-Indolyl)-glycerol 3-phosphate => Glyceraldehyde 3-phosphate + Indole in the cytosol. Tryptophan synthase (indoleglycerol phosphate) (EC 4.1.2.8, 4.2.1.20), no gene assigned.
- Indole + L-Serine <=> L-Tryptophan + H2O in the cytosol. Tryptophan synthase (indole) (EC 4.2.1.122, 4.2.1.20), no gene assigned.
- L-Serine + C'-(3-Indolyl)-glycerol 3-phosphate => H2O + Glyceraldehyde 3-phosphate + L-Tryptophan in the cytosol. tryptophan synthase (indoleglycerol phosphate) (EC 4.2.1.20), no gene assigned.
- chorismate => Prephenate in the cytosol. chorismate mutase (EC 5.4.99.5), no gene assigned.
- H+ + Prephenate => CO2 + H2O + Phenylpyruvate in the cytosol. prephenate dehydratase (EC 4.2.1.51, 4.2.1.91), no gene assigned.
- NAD+ + Prephenate => NADH + 3-(4-Hydroxyphenyl)pyruvate + CO2 in the cytosol. prephenate dehydrogenase (EC 1.3.1.12), no gene assigned.
- H2O + Indole-3-acetamide => Ammonium + Indole-3-acetate in the cytosol. amidase (EC 3.5.1.4), no gene assigned.
- H2O + 2-Phenylacetamide => Ammonium + Phenylacetic acid in the cytosol. amidase (EC 3.5.1.11, 3.5.1.4), no gene assigned.
- H2O + D-Erythrose 4-phosphate + Phosphoenolpyruvate => Phosphate + 2-Dehydro-3-deoxy-D-arabino-heptonate 7-phosphate in the cytosol. 3-deoxy-D-arabino-heptulosonate 7-phosphate synthetase (EC 2.5.1.54), no gene assigned.
- 2-Dehydro-3-deoxy-D-arabino-heptonate 7-phosphate => Phosphate + 3-Dehydroquinate in the cytosol. 3-dehydroquinate synthase (EC 4.2.3.4), no gene assigned.
- 3-Dehydroquinate => H2O + 3-Dehydroshikimate in the cytosol. 3-dehydroquinate dehydratase, irreversible (EC 4.2.1.10), no gene assigned.